One subsystem of FNED7-bin-7_model_KBase_model (celawson87/reverseEcology), a genome-scale metabolic model of an organism or community that the file does not name: 7 reactions and 4 genes.
The model file names no subsystems; reactions are grouped by the subsystem or pathway that their identifiers have in BiGG, VMH, KEGG or MetaCyc, so a group may be only a fragment of its pathway.

1. CDP-3,6-dideoxy-D-glucose 2-epimerase, EC 5.1.3.10
   CDPparatose ⇌ CDPtyvelose  (cytosol_0)
   Genes: FNED7-bin-7.genome.CDS.531

2. N-Acetyl-D-glucosamine-6-phosphate amidohydrolase, EC 3.5.1.25
   H2O + N-Acetyl-D-glucosamine 6-phosphate ⇌ Acetate + D-Glucosamine phosphate  (cytosol_0)
   Genes: FNED7-bin-7.genome.CDS.759

3. D glucosamine 6 phosphate aminohydrolase ketol isomerizing, EC 3.5.99.6
   H2O + D-Glucosamine phosphate → NH3 + D-fructose-6-phosphate  (cytosol_0)
   Genes: FNED7-bin-7.genome.CDS.758

4. Acetyl-CoA:D-glucosamine-1-phosphate N-acetyltransferase, EC 2.3.1.157
   Acetyl-CoA + D-Glucosamine1-phosphate → CoA + H+ + N-Acetyl-D-glucosamine1-phosphate  (cytosol_0)
   Genes: (FNED7-bin-7.genome.CDS.525) and (FNED7-bin-7.genome.CDS.525)

5. UTP:N-acetyl-alpha-D-glucosamine-1-phosphate uridylyltransferase, EC 2.7.7.23
   UTP + N-Acetyl-D-glucosamine1-phosphate ⇌ PPi + UDP-N-acetylglucosamine  (cytosol_0)
   Genes: (FNED7-bin-7.genome.CDS.525) and (FNED7-bin-7.genome.CDS.525)

6. UDP-N-acetyl-D-glucosamine 2-epimerase, EC 3.2.1.183, 5.1.3.14
   H2O + UDP-N-acetylglucosamine → UDP + N-Acetyl-D-mannosamine  (cytosol_0)
   Genes: FNED7-bin-7.genome.CDS.531

7. UDP-N-acetyl-D-glucosamine 2-epimerase, EC 5.1.3.14
   UDP-N-acetylglucosamine ⇌ UDP-N-acetyl-D-mannosamine  (cytosol_0)
   Genes: FNED7-bin-7.genome.CDS.531

Genes: FNED7-bin-7.genome.CDS.531, FNED7-bin-7.genome.CDS.759, FNED7-bin-7.genome.CDS.758, FNED7-bin-7.genome.CDS.525

Subsystem: Amino sugar and nucleotide sugar metabolism